aspartate synthesis in an organism or community that the file does not name
Subsystem of ArabidopsisCoreModel (emilpaulitz/PCM), a genome-scale metabolic model of an organism or community that the file does not name. It holds 4 reactions and 8 genes.
The model file names no subsystems; reactions are grouped by the subsystem or pathway that their identifiers have in BiGG, VMH, KEGG or MetaCyc, so a group may be only a fragment of its pathway.

- Oxaloacetate + L-Glutamate <-> 2-Oxoglutarate + L-Aspartate in the cytosol. Asp aminotransferase (EC 2.6.1.1), encoded by ACS12 or ACS10 or ASP4 or ASP2. KEGG R00355.
- Oxaloacetate + L-Glutamate <-> 2-Oxoglutarate + L-Aspartate in the mitochondrion. Asp aminotransferase (EC 2.6.1.1), encoded by ASP3 or ASP1. KEGG R00355.
- L-Glutamate + Oxaloacetate <-> 2-Oxoglutarate + L-Aspartate in the peroxisome. Asp aminotransferase (EC 2.6.1.1), encoded by ASP3. KEGG R00355.
- H2O + L-Asparagine -> L-Aspartate + Ammonia in the cytosol. Asnase_c (EC 3.5.1.1), encoded by At5g08100 and At3g16150. KEGG R00485.

Genes: ACS12, ACS10, ASP4, ASP2, ASP3, ASP1, At5g08100, At3g16150